One subsystem of Path2Models BMID000000141474, a genome-scale metabolic model of Roseobacter denitrificans (strain ATCC 33942 / OCh 114): 8 reactions and 12 genes.
The model assigns no subsystems; reactions are grouped by the KEGG pathway of their KEGG reaction, so a group may be only a fragment of its pathway. Arrows are two-way because the pipeline did not curate directions.

- H(+) + CoA + N-acetyl demethylphosphinothricin ⇌ acetyl-CoA(4-) + demethyl-phosphinothricin in the intracellular. acetyl-CoA:demethylphosphinothricin N-acetyltransferase (EC 2.3.1.-), encoded by RD1_2037. KEGG R08871.
- (2-aminoethyl)phosphonic acid zwitterion ⇌ 1-hydroxy-2-aminoethylphosphonic acid in the intracellular. R04249 (EC 1.1.99.-), encoded by RD1_1582 or RD1_3861. KEGG R04249.
- H(+) + methylphosphonate + ATP ⇌ alpha-D-ribose 1-methylphosphonate 5-triphosphate + adenine in the intracellular. RXN0-6732.c (EC 2.7.8.37), encoded by RD1_2389 or RD1_2392 or RD1_2393 or RD1_2394. KEGG R10185.
- 2 H(+) + diphosphate(3-) + alpha-D-ribose 1-methylphosphonate 5-phosphate ⇌ alpha-D-ribose 1-methylphosphonate 5-triphosphate + H2O in the intracellular. RXN0-6733.c (EC 3.6.1.63), encoded by RD1_2387 or RD1_3512. KEGG R10186.
- alpha-D-ribose 1-methylphosphonate 5-phosphate ⇌ kegg_C20440 + methane in the intracellular. alpha-D-Ribose 1-methylphosphonate 5-phosphate <=> alpha-D-Ribose-1,2-cyclic-phosphate-5-phosphate + Methane (EC 4.7.1.1), encoded by RD1_2391. KEGG R10204.
- kegg_C20440 + H2O ⇌ alpha-D-ribose 1,5-bisphosphate in the intracellular. alpha-D-Ribose-1,2-cyclic-phosphate-5-phosphate + H2O <=> D-Ribose 1,5-bisphosphate (EC 3.1.4.55), encoded by RD1_3469. KEGG R10205.
- 1-carboxylatovinyl carboxylatophosphonate(3-) ⇌ carboxyphosphinopyruvate in the intracellular. 1-carboxyvinyl carboxyphosphonate phosphorylmutase (EC 2.7.8.23), encoded by MetaCyc_GJIZ_2068_MONOMER. KEGG R08868.
- H(+) + carboxyphosphinopyruvate ⇌ CO(2) + 3-[hydroxy(oxido)phosphoranyl]pyruvate(2-) in the intracellular. carboxyphosphonopyruvate carboxy-lyase (EC 2.7.8.23), encoded by MetaCyc_GJIZ_2068_MONOMER. KEGG R08869.

Subsystem: Phosphonate and phosphinate metabolism